R_reduced_model_CF_ZeLa_P4_Bio145 (LewisLabUCSD/iCHO3K): PURINE METABOLISM
Organism: an organism or community that the file does not name
54 reactions and 48 genes.

1. ATP/AMP transport, peroxisomal
   atp c10h12n5o13p3 [cytosol] + amp c10h12n5o7p [peroxisome] ⇌ amp c10h12n5o7p [cytosol] + atp c10h12n5o13p3 [peroxisome]
   Genes: Slc25a17

2. ATP/ADP transport, peroxisomal, EC 2.7.4.6
   adp c10h12n5o10p2 [cytosol] + atp c10h12n5o13p3 [peroxisome] ⇌ atp c10h12n5o13p3 [cytosol] + adp c10h12n5o10p2 [peroxisome]

3. BiGGRxn11
   amp c10h12n5o7p + inorganic triphosphate ⇌ diphosphate + adp c10h12n5o10p2  (cytosol)
   Genes: LOC107977577

4. EC 4.6.1.2 guanylate cyclase
   gtp c10h12n5o14p3 ⇌ diphosphate + 3',5'-cyclic gmp  (nucleus)
   Genes: LOC100755503 or LOC100760728 or (Gucy1a1 and Gucy1b1) or Npr1 or Npr2

5. 2-Deoxyadenosine 5-Diphosphate:Oxidized-Thioredoxin 2-Oxidoreductase
   h2o + oxidized thioredoxin + datp c10h12n5o12p3 → atp c10h12n5o13p3 + reduced thioredoxin  (cytosol)
   Genes: Rrm2b and Rrm1 and Rrm2

6. 2-Deoxyadenosine 5-Diphosphate:Oxidized-Thioredoxin 2-Oxidoreductase
   h2o + oxidized thioredoxin + dgtp c10h12n5o13p3 ⇌ reduced thioredoxin + gtp c10h12n5o14p3  (cytosol)
   Genes: Rrm2b and Rrm1 and Rrm2

7. ADP pyrophosphohydrolase
   h2o + adp c10h12n5o10p2 → amp c10h12n5o7p + H+ + phosphate  (cytosol)
   Genes: Entpd1 or Entpd3 or Entpd8

8. Adenosine 5-monophosphate phosphohydrolase (mitochondrial), EC 3.1.3.5
   h2o + amp c10h12n5o7p → phosphate + adenosine  (mitochondrion)
   Genes: Nt5c2 or Nt5c1a or Nt5c3a or Nt5c or Nt5e or Nt5c1b or Nt5m

9. 2',3'-Cyclic AMP 3'-nucleotidohydrolase (lysosomal)
   h2o + 2',3'-Cyclic AMP → H+ + 3'-amp(2-)  (lysosome)
   Genes: Cnp

10. 3'-nucleotidase (AMP), lysosome, EC 3.1.3.6
   h2o + 3'-amp(2-) → phosphate + adenosine  (lysosome)
   Genes: Acp2 or Acp3 or Acp6 or Acp5 or Acp4

11. Adenosine deaminase, EC 3.5.4.4
   H+ + h2o + adenosine → ammonium + inosine  (cytosol)
   Genes: Ada

12. ADE/INS transport, mitochondrial
   adenosine [cytosol] + inosine [extracellular space] ⇌ adenosine [extracellular space] + inosine [cytosol]

13. Adenosine deaminase, extracellular, EC 3.5.4.4
   H+ + h2o + adenosine → ammonium + inosine  (extracellular space)
   Genes: Ada

14. insosine kinase, EC 2.7.1.73
   atp c10h12n5o13p3 + inosine → H+ + adp c10h12n5o10p2 + imp c10h11n4o8p  (cytosol)

15. 5'-nucleotidase (IMP), EC 3.1.3.5, 3.1.3.99
   h2o + imp c10h11n4o8p → phosphate + inosine  (cytosol)
   Genes: Nt5c2 or Nt5c1b or Nt5c1a or Nt5c3a or Nt5e

16. purine-nucleoside phosphorylase (Inosine), EC 2.4.2.1, 2.4.2.15
   phosphate + inosine ⇌ alpha-d-ribose 1-phosphate + hypoxanthine  (cytosol)
   Genes: Pnp

17. purine-nucleoside phosphorylase (Deoxyinosine), EC 2.4.2.1, 2.4.2.4
   phosphate + deoxyinosine ⇌ 2-deoxy-d-ribose 1-phosphate + hypoxanthine  (cytosol)
   Genes: Pnp

18. purine-nucleoside phosphorylase (Deoxyadenosine), EC 2.4.2.1
   phosphate + deoxyadenosine ⇌ adenine + 2-deoxy-d-ribose 1-phosphate  (cytosol)
   Genes: Pnp

19. purine-nucleoside phosphorylase (Deoxyguanosine), EC 2.4.2.1, 2.4.2.4
   phosphate + deoxyguanosine ⇌ 2-deoxy-d-ribose 1-phosphate + guanine  (cytosol)
   Genes: Pnp

20. guanine deaminase, EC 3.5.4.3
   H+ + h2o + guanine → ammonium + xanthine  (cytosol)
   Genes: Gda

21. xanthine dehydrogenase, EC 1.17.1.4
   h2o + NAD+ + xanthine → H+ + NADH + urate c5h4n4o3  (cytosol)
   Genes: Xdh

22. GapFill-R02106
   h2o + o2 + urate c5h4n4o3 ⇌ hydrogen peroxide + 5-hydroxyisourate  (cytosol)
   Genes: LOC100768251

23. RE2888
   hydrogen peroxide + urate c5h4n4o3 ⇌ urea ch4n2o + alloxan  (cytosol)
   Genes: Tpo or Prdx6

24. xanthine  oxidase, EC 1.17.3.2
   h2o + o2 + xanthine → hydrogen peroxide + urate c5h4n4o3  (cytosol)
   Genes: Xdh

25. purine-nucleoside phosphorylase (Guanosine), EC 2.4.2.1, 2.4.2.15
   phosphate + guanosine ⇌ alpha-d-ribose 1-phosphate + guanine  (cytosol)
   Genes: Pnp

26. xanthine oxidase (hypoxanthine), EC 1.17.3.2
   h2o + o2 + hypoxanthine → hydrogen peroxide + xanthine  (cytosol)
   Genes: Xdh

27. adenosine kinase
   adenosine + gtp c10h12n5o14p3 → amp c10h12n5o7p + H+ + gdp c10h12n5o11p2  (cytosol)

28. adenosine kinase
   adenosine + dgtp c10h12n5o13p3 → amp c10h12n5o7p + H+ + dgdp c10h12n5o10p2  (cytosol)

29. GAUGE-R00524
   h2o [endoplasmic reticulum] + formamide [cytosol] ⇌ ammonium [cytosol] + formate [cytosol]
   Genes: LOC100768251

30. glutamine phosphoribosyldiphosphate amidotransferase, EC 2.4.2.14
   h2o + l-glutamine + 5-phospho-alpha-d-ribose 1-diphosphate → diphosphate + l-glutamate(1-) + 5-phospho-beta-d-ribosylamine  (cytosol)
   Genes: Ppat

31. phosphoribosylglycinamide synthase, EC 6.3.4.13
   atp c10h12n5o13p3 + glycine + 5-phospho-beta-d-ribosylamine → H+ + phosphate + adp c10h12n5o10p2 + n1-(5-phospho-d-ribosyl)glycinamide  (cytosol)
   Genes: Gart

32. phosphoribosylglycinamide formyltransferase, EC 2.1.2.2
   10-formyltetrahydrofolate + n1-(5-phospho-d-ribosyl)glycinamide → H+ + 5,6,7,8-tetrahydrofolate + n2-formyl-n1-(5-phospho-d-ribosyl)glycinamide  (cytosol)
   Genes: Gart

33. phosphoribosylformylglycinamidine synthase, EC 6.3.5.3
   atp c10h12n5o13p3 + h2o + l-glutamine + n2-formyl-n1-(5-phospho-d-ribosyl)glycinamide → H+ + l-glutamate(1-) + phosphate + adp c10h12n5o10p2 + 2-(formamido)-n1-(5-phospho-d-ribosyl)acetamidine  (cytosol)
   Genes: Pfas

34. 2-(Formamido)-N1-(5-phosphoribosyl)acetamidine cyclo-ligase (ADP-forming) Purine metabolism EC:6.3.3.1
   atp c10h12n5o13p3 + 2-(formamido)-n1-(5-phospho-d-ribosyl)acetamidine → 2 H+ + phosphate + adp c10h12n5o10p2 + 5-amino-1-(5-phospho-d-ribosyl)imidazole  (cytosol)
   Genes: Gart

35. phosphoribosylaminoimidazole carboxylase, EC 4.1.1.21
   co2 + 5-amino-1-(5-phospho-d-ribosyl)imidazole ⇌ H+ + 5-amino-1-(5-phospho-d-ribosyl)imidazole-4-carboxylate  (cytosol)
   Genes: Paics

36. phosphoribosylaminoimidazolesuccinocarboxamide synthase
   l-aspartate(1-) + atp c10h12n5o13p3 + 5-amino-1-(5-phospho-d-ribosyl)imidazole-4-carboxylate ⇌ H+ + phosphate + adp c10h12n5o10p2 + (s)-2-[5-amino-1-(5-phospho-d-ribosyl)imidazole-4-carboxamido]succinate  (cytosol)
   Genes: Paics

37. adenylosuccinate lyase
   (s)-2-[5-amino-1-(5-phospho-d-ribosyl)imidazole-4-carboxamido]succinate → fumarate + 5-amino-1-(5-phospho-d-ribosyl)imidazole-4-carboxamide  (cytosol)
   Genes: Adsl

38. phosphoribosylaminoimidazolecarboxamide formyltransferase, EC 2.1.2.3
   5-amino-1-(5-phospho-d-ribosyl)imidazole-4-carboxamide + 10-formyltetrahydrofolate ⇌ 5,6,7,8-tetrahydrofolate + 5-formamido-1-(5-phospho-d-ribosyl)imidazole-4-carboxamide  (cytosol)
   Genes: Atic

39. IMP cyclohydrolase, EC 2.1.2.3, 3.5.4.10
   5-formamido-1-(5-phospho-d-ribosyl)imidazole-4-carboxamide → h2o + imp c10h11n4o8p  (cytosol)
   Genes: Atic

40. 5'-nucleotidase (dAMP), lysosome, EC 3.1.3.5, 3.1.3.89
   h2o + damp(2-) → phosphate + 2-deoxyadenosine  (lysosome)
   Genes: Acp2 or Acp3 or Acp6 or Acp5

41. 5'-nucleotidase (AMP), lysosome, EC 3.1.3.5
   h2o + amp c10h12n5o7p → phosphate + adenosine  (lysosome)
   Genes: Acp2 or Acp3 or Acp6 or Acp5

42. 5'-nucleotidase (dGMP), lysosomal, EC 3.1.3.5, 3.1.3.89
   h2o + DGMP → phosphate + deoxyguanosine  (lysosome)
   Genes: Acp2 or Acp3 or Acp6 or Acp5

43. 5'-nucleotidase (GMP), lysosome, EC 3.1.3.5
   h2o + gmp c10h12n5o8p → phosphate + guanosine  (lysosome)
   Genes: Acp2 or Acp3 or Acp6 or Acp5

44. Pyrophosphate phosphohydrolase EC:3.6.1.1
   h2o + diphosphate → H+ + 2 phosphate  (peroxisome)
   Genes: Ppa1 or Lhpp or LOC100756805

45. AMP:pyrophosphate phosphoribosyltransferase Purine metabolism EC:2.4.2.7, EC 2.4.2.8
   diphosphate + amp c10h12n5o7p ⇌ adenine + 5-phospho-alpha-d-ribose 1-diphosphate  (extracellular space)
   Genes: Hprt1 and Aprt

46. Guanosine 5-triphosphate pyrophosphohydrolase Purine metabolism EC:3.6.1.19
   h2o + gtp c10h12n5o14p3 → H+ + diphosphate + gmp c10h12n5o8p  (cytosol)
   Genes: Itpa

47. Facilitated diffusion
   atp c10h12n5o13p3 [cytosol] + phosphate [mitochondrion] → phosphate [cytosol] + atp c10h12n5o13p3 [mitochondrion]

48. RE2888
   hydrogen peroxide + urate c5h4n4o3 ⇌ alloxan + urea ch4n2o  (extracellular space)
   Genes: Lpo

49. RE2888
   hydrogen peroxide + Urate ⇌ alloxan + Urea  (nucleus)
   Genes: LOC100757792

50. xanthine oxidase, EC 1.17.3.2
   h2o + o2 + hypoxanthine → hydrogen peroxide + xanthine  (peroxisome)
   Genes: Xdh

51. xanthine dehydrogenase, peroxisomal, EC 1.17.1.4
   h2o + NAD+ + xanthine → H+ + NADH + urate c5h4n4o3  (peroxisome)
   Genes: Xdh

52. Urate oxidase, EC 1.7.3.3
   h2o + o2 + urate c5h4n4o3 → hydrogen peroxide + 5-hydroxyisourate  (peroxisome)
   Genes: LOC100768251

53. xanthine oxidase,peroxisomal, EC 1.17.3.2
   h2o + o2 + xanthine → hydrogen peroxide + urate c5h4n4o3  (peroxisome)
   Genes: Xdh

54. Postulated Transport Reaction
   atp c10h12n5o13p3 [cytosol] + ADP [lysosome] → adp c10h12n5o10p2 [cytosol] + ATP [lysosome]

Genes: Slc25a17, LOC107977577, LOC100755503, LOC100760728, Gucy1a1, Gucy1b1, Npr1, Npr2, Rrm2b, Rrm1, Rrm2, Gart, Entpd1, Entpd3, Entpd8, Nt5c2, Nt5c1a, Nt5c3a, Nt5c, Nt5e, Nt5c1b, Nt5m, Cnp, Acp2, Acp3, Acp6, Acp5, Acp4, Ada, Adsl, Atic, Paics, LOC100768251, Ppat, Gda, Pfas, Pnp, Ppa1, Lhpp, LOC100756805, Hprt1, Aprt, Itpa, Tpo, Prdx6, Lpo, LOC100757792, Xdh